# Phenylalanine, tyrosine and tryptophan biosynthesis - Candidatus Karelsulcia muelleri TETUND
KEGG pathway smue00400
Organism: Candidatus Karelsulcia muelleri TETUND (Prokaryotes > Bacteria > Bacteroidota > Karelsulcia)
Genes are placed on KEGG's reference pathway by orthology. The organism may not use every step.
Class: Metabolism > Amino acid metabolism

Tryptophan biosynthesis, chorismate => tryptophan (module M00023, complete in this genome)
Step 1: Chorismate => Anthranilate. Chorismate + Ammonia <=> Anthranilate + Pyruvate + H2O (R00985, EC 4.1.3.27). Catalysed by anthranilate synthase component I: trpE (SMTETUND_133); anthranilate synthase component II: trpD (SMTETUND_132). Alternatively: Chorismate + L-Glutamine <=> Anthranilate + Pyruvate + L-Glutamate (R00986, EC 4.1.3.27). Catalysed by anthranilate synthase component I: trpE; anthranilate synthase component II: trpD.
Step 2: Anthranilate <=> N-(5-Phospho-D-ribosyl)anthranilate. N-(5-Phospho-D-ribosyl)anthranilate + Diphosphate <=> Anthranilate + 5-Phospho-alpha-D-ribose 1-diphosphate (R01073, EC 2.4.2.18). Catalysed by anthranilate phosphoribosyltransferase: trpG (SMTETUND_131).
Step 3: N-(5-Phospho-D-ribosyl)anthranilate <=> 1-(2-Carboxyphenylamino)-1-deoxy-D-ribulose 5-phosphate. Reaction R03509. No gene is listed for this step.
Step 4: 1-(2-Carboxyphenylamino)-1-deoxy-D-ribulose 5-phosphate <=> Indoleglycerol phosphate. 1-(2-Carboxyphenylamino)-1-deoxy-D-ribulose 5-phosphate <=> Indoleglycerol phosphate + CO2 + H2O (R03508, EC 4.1.1.48). Catalysed by indole-3-glycerol phosphate synthase: trpC (SMTETUND_130).
Step 5: Indoleglycerol phosphate <=> L-Tryptophan. L-Serine + Indoleglycerol phosphate <=> L-Tryptophan + D-Glyceraldehyde 3-phosphate + H2O (R02722, EC 4.2.1.20). Catalysed by tryptophan synthase alpha chain: trpA (SMTETUND_128); tryptophan synthase beta chain: SMTETUND_129.

Shikimate pathway, phosphoenolpyruvate + erythrose-4P => chorismate (module M00022, partly present)
Step 1: Phosphoenolpyruvate + D-Erythrose 4-phosphate => 2-Dehydro-3-deoxy-D-arabino-heptonate 7-phosphate. Reaction R01826. No gene is listed for this step.
Step 2: 2-Dehydro-3-deoxy-D-arabino-heptonate 7-phosphate => 3-Dehydroquinate. 2-Dehydro-3-deoxy-D-arabino-heptonate 7-phosphate <=> 3-Dehydroquinate + Orthophosphate (R03083, EC 4.2.3.4). Catalysed by 3-dehydroquinate synthase: aroB (SMTETUND_007).
Step 3: 3-Dehydroquinate <=> 3-Dehydroshikimate. 3-Dehydroquinate <=> 3-Dehydroshikimate + H2O (R03084, EC 4.2.1.10). Catalysed by 3-dehydroquinate dehydratase II: aroD (SMTETUND_013).
Step 4: 3-Dehydroshikimate <=> Shikimate. Reaction R02413. No gene is listed for this step.
Step 5: Shikimate => Shikimate 3-phosphate. ATP + Shikimate <=> ADP + Shikimate 3-phosphate (R02412, EC 2.7.1.71). Catalysed by shikimate kinase: aroK (SMTETUND_126).
Step 6: Shikimate 3-phosphate <=> 5-O-(1-Carboxyvinyl)-3-phosphoshikimate. Phosphoenolpyruvate + Shikimate 3-phosphate <=> Orthophosphate + 5-O-(1-Carboxyvinyl)-3-phosphoshikimate (R03460, EC 2.5.1.19). Catalysed by 3-phosphoshikimate 1-carboxyvinyltransferase: aroA (SMTETUND_214).
Step 7: 5-O-(1-Carboxyvinyl)-3-phosphoshikimate => Chorismate. 5-O-(1-Carboxyvinyl)-3-phosphoshikimate <=> Chorismate + Orthophosphate (R01714, EC 4.2.3.5). Catalysed by chorismate synthase: aroC (SMTETUND_139).

Further reactions
- Prephenate => Phenylpyruvate. Prephenate <=> Phenylpyruvate + H2O + CO2 (R01373, EC 4.2.1.51). Catalysed by prephenate dehydratase: pheA (SMTETUND_210).
- Phenylpyruvate <=> L-Phenylalanine. L-Phenylalanine + 2-Oxoglutarate <=> Phenylpyruvate + L-Glutamate (R00694, EC 2.6.1.1). Catalysed by aspartate aminotransferase: aspC (SMTETUND_220).
- 3-(4-Hydroxyphenyl)pyruvate <=> L-Tyrosine. L-Tyrosine + 2-Oxoglutarate <=> 3-(4-Hydroxyphenyl)pyruvate + L-Glutamate (R00734, EC 2.6.1.1). Catalysed by aspartate aminotransferase: aspC.
- L-Arogenate => L-Phenylalanine. L-Arogenate <=> L-Phenylalanine + H2O + CO2 (R00691, EC 4.2.1.51). Catalysed by prephenate dehydratase: pheA.
- Indoleglycerol phosphate <=> Indole. Indoleglycerol phosphate <=> Indole + D-Glyceraldehyde 3-phosphate (R02340, EC 4.2.1.20). Catalysed by tryptophan synthase alpha chain: trpA; tryptophan synthase beta chain: SMTETUND_129.
- Indole => L-Tryptophan. L-Serine + Indole <=> L-Tryptophan + H2O (R00674, EC 4.2.1.20). Catalysed by tryptophan synthase alpha chain: trpA; tryptophan synthase beta chain: SMTETUND_129.

Modules complete in this genome
- Tryptophan biosynthesis, chorismate => tryptophan (M00023)
